Path2Models BMID000000142252: Lysine biosynthesis
Organism: Stenotrophomonas maltophilia D457
15 reactions and 14 genes.
The model assigns no subsystems; reactions are grouped by the KEGG pathway of their KEGG reaction, so a group may be only a fragment of its pathway. Arrows are two-way because the pipeline did not curate directions.

1. ATP:L-aspartate 4-phosphotransferase (MNXR861_i), EC 2.7.2.4
   ATP + L-aspartate(1-) ⇌ 4-phosphonato-L-aspartic acid(2-) + ADP  (intracellular)
   Genes: SMD_1089 or SMD_1939

2. L-Aspartate-4-semialdehyde:NADP+ oxidoreductase (phosphorylating) (MNXR832_i), EC 1.2.1.11
   H(+) + 4-phosphonato-L-aspartic acid(2-) + NADPH ⇌ L-aspartate 4-semialdehyde + NADP(+) + phosphate  (intracellular)
   Genes: SMD_3003

3. L-Homoserine:NAD+ oxidoreductase (MNXR3044_i), EC 1.1.1.3
   H(+) + NADH(2-) + L-aspartate 4-semialdehyde ⇌ L-homoserine zwitterion + NAD(+)  (intracellular)
   Genes: SMD_1939 or SMD_3201

4. L-homoserine:NADP+ oxidoreductase (MNXR3045_i), EC 1.1.1.3
   H(+) + L-aspartate 4-semialdehyde + NADPH ⇌ L-homoserine zwitterion + NADP(+)  (intracellular)
   Genes: SMD_1939 or SMD_3201

5. 2,3,4,5-Tetrahydrodipicolinate:NADP+ oxidoreductase (MNXR1556_i), EC 1.3.1.26
   H(+) + NADPH + (S)-2,3-dihydrodipicolinate ⇌ (S)-2,3,4,5-tetrahydrodipicolinate(2-) + NADP(+)  (intracellular)
   Genes: SMD_1998

6. 2,3,4,5-Tetrahydrodipicolinate:NAD+ oxidoreductase (MNXR15595_i), EC 1.3.1.26
   H(+) + NADH(2-) + (S)-2,3-dihydrodipicolinate ⇌ (S)-2,3,4,5-tetrahydrodipicolinate(2-) + NAD(+)  (intracellular)
   Genes: SMD_1998

7. Succinyl-CoA:2,3,4,5-tetrahydropyridine-2,6-dicarboxylate N-succinyltransferase (MNXR5036_i), EC 2.3.1.117
   H2O + (S)-2,3,4,5-tetrahydrodipicolinate(2-) + succinyl-CoA(5-) ⇌ CoA + L-2-succinylamino-6-oxoheptanedioate(3-)  (intracellular)
   Genes: SMD_1347

8. N-Succinyl-L-2,6-diaminoheptanedioate:2-oxoglutarate amino-transferase (MNXR32377_i), EC 2.6.1.17
   L-2-succinylamino-6-oxoheptanedioate(3-) + L-glutamate ⇌ N-(3-carboxylatopropionyl)-LL-2,6-diaminopimelate(2-) + 2-oxoglutarate  (intracellular)
   Genes: SMD_3477

9. N-Succinyl-LL-2,6-diaminoheptanedioate amidohydrolase (MNXR4792_i), EC 3.5.1.18
   succinate(2-) + (2S,6S)-2,6-diaminopimelic acid dizwitterion ⇌ N-(3-carboxylatopropionyl)-LL-2,6-diaminopimelate(2-) + H2O  (intracellular)
   Genes: SMD_1350

10. L-aspartate-4-semialdehyde hydro-lyase [adding pyruvate and cyclizing; (2S,4S)-4-hydroxy-2,3,4,5-tetrahydrodipicolinate-forming] (MNXR61396_i), EC 4.3.3.-, 4.3.3.7
   pyruvate + L-aspartate 4-semialdehyde ⇌ H(+) + H2O + (4S)-4-hydroxy-2,3,4,5-tetrahydro-(2S)-dipicolinate  (intracellular)
   Genes: SMD_1709

11. UDP-N-acetylmuramoyl-L-alanyl-D-glutamyl-meso-2,6-diaminoheptanedioate:D-alanyl-D-alanine ligase(ADP-forming) (MNXR5251_i), EC 6.3.2.10, 6.3.2.15
   H(+) + UDP-N-acetylmuramoyl-L-alanyl-D-glutamyl-6-carboxy-L-lysyl-D-alanyl-D-alanine + ADP + phosphate ⇌ UDP-N-acetylmuramoyl-L-alanyl-D-gamma-glutamyl-meso-2,6-diaminoheptanedioate(4-) + ATP + D-alanyl-D-alanine  (intracellular)
   Genes: SMD_0640

12. UDP-N-acetylmuramoyl-L-alanyl-D-glutamate:(L)-meso-2,6-diaminoheptanedioate gamma-ligase (ADP-forming) (MNXR5186_i), EC 6.3.2.13
   H(+) + UDP-N-acetylmuramoyl-L-alanyl-D-gamma-glutamyl-meso-2,6-diaminoheptanedioate(4-) + ADP + phosphate ⇌ ATP + meso-2,6-diaminopimelic acid dizwitterion + UDP-N-acetylmuramoyl-L-alanyl-D-glutamate(4-)  (intracellular)
   Genes: SMD_0639

13. LL-2,6-Diaminoheptanedioate 2-epimerase (MNXR1432_i), EC 5.1.1.7
   (2S,6S)-2,6-diaminopimelic acid dizwitterion ⇌ meso-2,6-diaminopimelic acid dizwitterion  (intracellular)
   Genes: SMD_3665

14. meso-2,6-diaminoheptanedioate carboxy-lyase (L-lysine-forming) (MNXR1430_i), EC 4.1.1.20
   H(+) + meso-2,6-diaminopimelic acid dizwitterion ⇌ CO(2) + L-lysinium(1+)  (intracellular)
   Genes: SMD_1089

15. 2-Hydroxybutane-1,2,4-tricarboxylate hydro-lyase (MNXR3441_i), EC 4.2.1.114, 4.2.1.36, 4.2.1.79
   H2O + but-1-ene-1,2,4-tricarboxylate ⇌ (2R)-homocitrate  (intracellular)
   Genes: SMD_2022 or SMD_3180